Glycine and Serine Metabolism in Bacillus subtilis subsp. subtilis str. 168
Subsystem of NaH1_transposed_filled_constrained (YahyaFarooqi/AntiGEM), a genome-scale metabolic model of Bacillus subtilis subsp. subtilis str. 168. It holds 4 reactions and 4 genes.
The model file names no subsystems; reactions are grouped by the subsystem or pathway that their identifiers have in BiGG, VMH, KEGG or MetaCyc, so a group may be only a fragment of its pathway.

1. Phosphoglycerate dehydrogenase, EC 1.1.1.95
   3-Phospho-D-glycerate + NAD+ => 3-Phosphohydroxypyruvate + H+ + NADH  (cytosol)
   Genes: serA

2. Phosphoserine transaminase, EC 2.6.1.52
   3-Phosphohydroxypyruvate + L-Glutamate => 2-Oxoglutarate + O-Phospho-L-serine  (cytosol)
   Genes: serC

3. Phosphoserine phosphatase (L-serine), EC 3.1.3.3
   H2O + O-Phospho-L-serine => Phosphate + L-Serine  (cytosol)
   Genes: rsbX

4. Glycine hydroxymethyltransferase, reversible, EC 2.1.2.1
   L-Serine + 5,6,7,8-Tetrahydrofolate => Glycine + H2O + 5,10-Methylenetetrahydrofolate  (cytosol)
   Genes: glyA

Genes: glyA, serC, rsbX, serA